# Nucleotide metabolism - Sulfurihydrogenibium azorense
KEGG pathway saf01232
Organism: Sulfurihydrogenibium azorense (Prokaryotes > Bacteria > Aquificota > Sulfurihydrogenibium)
The steps and any description are KEGG's general ones. This genome's genes are matched to them by orthology.
Class: Pathway map

[Deoxyribonucleotide biosynthesis, ADP/GDP/CDP/UDP => dATP/dGTP/dCTP/dUTP (module M00053, complete in this genome)]
1) ADP => dADP. dADP + Thioredoxin disulfide + H2O <=> Thioredoxin + ADP (R02017, EC 1.17.4.1). Catalysed by ribonucleoside-diphosphate reductase alpha chain: SULAZ_0115, SULAZ_1592; ribonucleoside-diphosphate reductase beta chain: SULAZ_1593.
2) dADP <=> dATP. ATP + dADP <=> ADP + dATP (R01137, EC 2.7.4.6). Catalysed by nucleoside-diphosphate kinase: SULAZ_1505.
3) New starting compound: GDP => dGDP. dGDP + Thioredoxin disulfide + H2O <=> GDP + Thioredoxin (R02019, EC 1.17.4.1). Catalysed by ribonucleoside-diphosphate reductase alpha chain: SULAZ_0115, SULAZ_1592; ribonucleoside-diphosphate reductase beta chain: SULAZ_1593.
4) dGDP <=> dGTP. ATP + dGDP <=> ADP + dGTP (R01857, EC 2.7.4.6). Catalysed by nucleoside-diphosphate kinase: SULAZ_1505.
5) New starting compound: CDP => dCDP. dCDP + Thioredoxin disulfide + H2O <=> Thioredoxin + CDP (R02024, EC 1.17.4.1). Catalysed by ribonucleoside-diphosphate reductase alpha chain: SULAZ_0115, SULAZ_1592; ribonucleoside-diphosphate reductase beta chain: SULAZ_1593.
6) dCDP <=> dCTP. ATP + dCDP <=> ADP + dCTP (R02326, EC 2.7.4.6). Catalysed by nucleoside-diphosphate kinase: SULAZ_1505.
7) New starting compound: UDP <=> dUDP. dUDP + Thioredoxin disulfide + H2O <=> Thioredoxin + UDP (R02018, EC 1.17.4.1). Catalysed by ribonucleoside-diphosphate reductase alpha chain: SULAZ_0115, SULAZ_1592; ribonucleoside-diphosphate reductase beta chain: SULAZ_1593.
8) dUDP <=> dUTP. ATP + dUDP <=> ADP + dUTP (R02331, EC 2.7.4.6). Catalysed by nucleoside-diphosphate kinase: SULAZ_1505.

[Guanine ribonucleotide biosynthesis, IMP => GDP,GTP (module M00050, complete in this genome)]
1) IMP => Xanthosine 5'-phosphate. IMP + NAD+ + H2O <=> Xanthosine 5'-phosphate + NADH + H+ (R01130, EC 1.1.1.205). Catalysed by IMP dehydrogenase: guaB (SULAZ_0484).
2) Xanthosine 5'-phosphate => GMP. ATP + Xanthosine 5'-phosphate + Ammonia <=> AMP + Diphosphate + GMP (R01230, EC 6.3.5.2). Catalysed by GMP synthase (glutamine-hydrolysing): guaA (SULAZ_1085). Alternatively: ATP + Xanthosine 5'-phosphate + L-Glutamine + H2O <=> AMP + Diphosphate + GMP + L-Glutamate (R01231, EC 6.3.5.2). Catalysed by GMP synthase (glutamine-hydrolysing): guaA.
3) GMP <=> GDP. ATP + GMP <=> ADP + GDP (R00332, EC 2.7.4.8). Catalysed by guanylate kinase: gmk (SULAZ_0277).
4) GDP <=> GTP. ATP + GDP <=> ADP + GTP (R00330, EC 2.7.4.6). Catalysed by nucleoside-diphosphate kinase: SULAZ_1505.

[Pyrimidine ribonucleotide biosynthesis, UMP => UDP/UTP,CDP/CTP (module M00052, complete in this genome)]
1) UMP <=> UDP. ATP + UMP <=> ADP + UDP (R00158, EC 2.7.4.22). Catalysed by uridylate kinase: pyrH (SULAZ_0196).
2) UDP <=> UTP. ATP + UDP <=> ADP + UTP (R00156, EC 2.7.4.6). Catalysed by nucleoside-diphosphate kinase: SULAZ_1505.
3) UTP => CTP. ATP + UTP + Ammonia <=> ADP + Orthophosphate + CTP (R00571, EC 6.3.4.2). Catalysed by CTP synthase: pyrG (SULAZ_1535). Alternatively: ATP + UTP + L-Glutamine + H2O <=> ADP + Orthophosphate + CTP + L-Glutamate (R00573, EC 6.3.4.2). Catalysed by CTP synthase: pyrG.
4) CTP <=> CDP. ATP + CDP <=> ADP + CTP (R00570, EC 2.7.4.6). Catalysed by nucleoside-diphosphate kinase: SULAZ_1505.

[Adenine ribonucleotide biosynthesis, IMP => ADP,ATP (module M00049, complete in this genome)]
1) IMP => N6-(1,2-Dicarboxyethyl)-AMP. GTP + IMP + L-Aspartate <=> GDP + Orthophosphate + N6-(1,2-Dicarboxyethyl)-AMP (R01135, EC 6.3.4.4). Catalysed by adenylosuccinate synthase: purA (SULAZ_0329).
2) N6-(1,2-Dicarboxyethyl)-AMP => AMP. N6-(1,2-Dicarboxyethyl)-AMP <=> Fumarate + AMP (R01083, EC 4.3.2.2). Catalysed by adenylosuccinate lyase: purB (SULAZ_1563).
3) AMP <=> ADP. ATP + AMP <=> 2 ADP (R00127, EC 2.7.4.3). Catalysed by adenylate kinase: SULAZ_1733.
4) ADP <=> ATP. ATP + NDP <=> ADP + Nucleoside triphosphate (R00331, EC 2.7.4.6). Catalysed by nucleoside-diphosphate kinase: SULAZ_1505.

[Pyrimidine deoxyribonucleotide biosynthesis, UDP => dTTP (module M00938, partly present)]
1) UDP <=> dUDP. Reaction R02018 (SULAZ_0115, SULAZ_1592, SULAZ_1593), as in step 7 of module M00053.
2) dUDP <=> dUTP. Reaction R02331 (SULAZ_1505), as in step 8 of module M00053.
3) dUTP => dUMP. Reaction R02100. No gene is listed for this step.
4) dUMP => dTMP. 5,10-Methylenetetrahydrofolate + dUMP + NADPH + H+ <=> Tetrahydrofolate + dTMP + NADP+ (R06613, EC 2.1.1.148). Catalysed by thymidylate synthase (FAD): SULAZ_0112.
5) dTMP => dTDP. ATP + dTMP <=> ADP + dTDP (R02094, EC 2.7.4.9). Catalysed by dTMP kinase: tmk (SULAZ_0257).
6) dTDP <=> dTTP. ATP + dTDP <=> ADP + dTTP (R02093, EC 2.7.4.6). Catalysed by nucleoside-diphosphate kinase: SULAZ_1505.

[Adenine ribonucleotide degradation, AMP => Urate (module M00958, partly present)]
1) AMP => IMP. Reaction R00181. No gene is listed for this step.
2) IMP => Inosine. IMP + H2O <=> Inosine + Orthophosphate (R01126, EC 3.1.3.5). Catalysed by 5'/3'-nucleotidase: surE (SULAZ_0316).
3) From the substrate of step 1: AMP => Adenosine. AMP + H2O <=> Adenosine + Orthophosphate (R00183, EC 3.1.3.5). Catalysed by 5'/3'-nucleotidase: surE.
4) Adenosine => Inosine. Adenosine + H2O <=> Inosine + Ammonia (R01560, EC 3.5.4.4). Catalysed by purine-nucleoside/S-methyl-5'-thioadenosine phosphorylase / adenosine deaminase: SULAZ_1073.
5) Inosine <=> Hypoxanthine. Inosine + Orthophosphate <=> Hypoxanthine + alpha-D-Ribose 1-phosphate (R01863, EC 2.4.2.1). Catalysed by purine-nucleoside/S-methyl-5'-thioadenosine phosphorylase / adenosine deaminase: SULAZ_1073.
6) Hypoxanthine => Xanthine. Reaction R01768 or R01769. No gene is listed for this step.
7) Xanthine => Urate. Reaction R02103 or R02107. No gene is listed for this step.

[Guanine ribonucleotide degradation, GMP => Urate (module M00959, partly present)]
1) GMP => Guanosine. GMP + H2O <=> Guanosine + Orthophosphate (R01227, EC 3.1.3.5). Catalysed by 5'/3'-nucleotidase: surE.
2) Guanosine <=> Guanine. Guanosine + Orthophosphate <=> Guanine + alpha-D-Ribose 1-phosphate (R02147, EC 2.4.2.1). Catalysed by purine-nucleoside/S-methyl-5'-thioadenosine phosphorylase / adenosine deaminase: SULAZ_1073.
3) Guanine => Xanthine. Reaction R01676. No gene is listed for this step.
4) Xanthine => Urate. Reaction R02103 or R02107. No gene is listed for this step.

[Further reactions]
* Hypoxanthine => IMP. IMP + Diphosphate <=> Hypoxanthine + 5-Phospho-alpha-D-ribose 1-diphosphate (R01132, EC 2.4.2.8). Catalysed by hypoxanthine phosphoribosyltransferase: hpt (SULAZ_0715).
* dGTP => Deoxyguanosine. dGTP + H2O <=> Deoxyguanosine + Triphosphate (R01856, EC 3.1.5.1). Catalysed by dGTPase: SULAZ_1662.
* dGMP => Deoxyguanosine. dGMP + H2O <=> Deoxyguanosine + Orthophosphate (R01968, EC 3.1.3.5). Catalysed by 5'/3'-nucleotidase: surE.
* Guanine => GMP. GMP + Diphosphate <=> Guanine + 5-Phospho-alpha-D-ribose 1-diphosphate (R01229, EC 2.4.2.8). Catalysed by hypoxanthine phosphoribosyltransferase: hpt.
* dGMP <=> dGDP. ATP + dGMP <=> ADP + dGDP (R02090, EC 2.7.4.8). Catalysed by guanylate kinase: gmk.
* Uracil => UMP. UMP + Diphosphate <=> Uracil + 5-Phospho-alpha-D-ribose 1-diphosphate (R00966, EC 2.4.2.9). Catalysed by uracil phosphoribosyltransferase: upp (SULAZ_1132).
* UMP => Uridine. UMP + H2O <=> Uridine + Orthophosphate (R00963, EC 3.1.3.5). Catalysed by 5'/3'-nucleotidase: surE.
* CMP => Cytidine. CMP + H2O <=> Cytidine + Orthophosphate (R00511, EC 3.1.3.5). Catalysed by 5'/3'-nucleotidase: surE.
* CMP <=> CDP. ATP + CMP <=> ADP + CDP (R00512, EC 2.7.4.25). Catalysed by CMP/dCMP kinase: cmk (SULAZ_0098).
* dUMP => dUDP. ATP + dUMP <=> ADP + dUDP (R02098, EC 2.7.4.9). Catalysed by dTMP kinase: tmk.
* dUMP => Deoxyuridine. dUMP + H2O <=> Deoxyuridine + Orthophosphate (R02102, EC 3.1.3.5). Catalysed by 5'/3'-nucleotidase: surE.
* dCMP => Deoxycytidine. dCMP + H2O <=> Deoxycytidine + Orthophosphate (R01664, EC 3.1.3.5). Catalysed by 5'/3'-nucleotidase: surE.
* dCMP <=> dCDP. ATP + dCMP <=> ADP + dCDP (R01665, EC 2.7.4.25). Catalysed by CMP/dCMP kinase: cmk.
* dCTP => dUTP. dCTP + H2O <=> dUTP + Ammonia (R02325, EC 3.5.4.13). Catalysed by dCTP deaminase: dcd (SULAZ_1570).
* dTMP => Thymidine. dTMP + H2O <=> Thymidine + Orthophosphate (R01569, EC 3.1.3.5). Catalysed by 5'/3'-nucleotidase: surE.
* dTTP => dTMP. dTTP + H2O <=> dTMP + Diphosphate (R11323, EC 3.6.1.9). Catalysed by nucleoside triphosphate diphosphatase: SULAZ_0125.
* Adenosine <=> Adenine. Adenosine + Orthophosphate <=> Adenine + alpha-D-Ribose 1-phosphate (R01561, EC 2.4.2.1). Catalysed by purine-nucleoside/S-methyl-5'-thioadenosine phosphorylase / adenosine deaminase: SULAZ_1073.
* Xanthine => Xanthosine 5'-phosphate. Xanthosine 5'-phosphate + Diphosphate <=> Xanthine + 5-Phospho-alpha-D-ribose 1-diphosphate (R02142, EC 2.4.2.8). Catalysed by hypoxanthine phosphoribosyltransferase: hpt.
* Xanthosine 5'-phosphate => Xanthosine. Xanthosine 5'-phosphate + H2O <=> Xanthosine + Orthophosphate (R02719, EC 3.1.3.5). Catalysed by 5'/3'-nucleotidase: surE.
* ATP => AMP. ATP + H2O <=> AMP + Diphosphate (R00087, EC 3.6.1.9). Catalysed by nucleoside triphosphate diphosphatase: SULAZ_0125.
* GTP => GMP. GTP + H2O <=> GMP + Diphosphate (R00426, EC 3.6.1.9). Catalysed by nucleoside triphosphate diphosphatase: SULAZ_0125.
* UTP => UMP. UTP + H2O <=> UMP + Diphosphate (R00662, EC 3.6.1.9). Catalysed by nucleoside triphosphate diphosphatase: SULAZ_0125.
* CTP => CMP. CTP + H2O <=> CMP + Diphosphate (R00515, EC 3.6.1.9). Catalysed by nucleoside triphosphate diphosphatase: SULAZ_0125.
* XTP => Xanthosine 5'-phosphate. XTP + H2O <=> Xanthosine 5'-phosphate + Diphosphate (R02720, EC 3.6.1.66). Catalysed by XTP/dITP diphosphohydrolase: rdgB (SULAZ_1052).
* dIDP <=> dITP. ATP + dIDP <=> ADP + dITP (R03530, EC 2.7.4.6). Catalysed by nucleoside-diphosphate kinase: SULAZ_1505.
* dITP => 2'-Deoxyinosine 5'-phosphate. dITP + H2O <=> 2'-Deoxyinosine 5'-phosphate + Diphosphate (R03531, EC 3.6.1.66). Catalysed by XTP/dITP diphosphohydrolase: rdgB.
* 2'-Deoxyinosine 5'-phosphate => Deoxyinosine. 2'-Deoxyinosine 5'-phosphate + H2O <=> Deoxyinosine + Orthophosphate (R12958, EC 3.1.3.5). Catalysed by 5'/3'-nucleotidase: surE.
* IDP <=> ITP. ATP + IDP <=> ADP + ITP (R00722, EC 2.7.4.6). Catalysed by nucleoside-diphosphate kinase: SULAZ_1505.
* dAMP <=> dADP. ATP + dAMP <=> ADP + dADP (R01547, EC 2.7.4.3). Catalysed by adenylate kinase: SULAZ_1733.
* dAMP => Deoxyadenosine. dAMP + H2O <=> Deoxyadenosine + Orthophosphate (R02088, EC 3.1.3.5). Catalysed by 5'/3'-nucleotidase: surE.

[Modules complete in this genome]
* Adenine ribonucleotide biosynthesis, IMP => ADP,ATP (M00049)
* Guanine ribonucleotide biosynthesis, IMP => GDP,GTP (M00050)
* Pyrimidine ribonucleotide biosynthesis, UMP => UDP/UTP,CDP/CTP (M00052)
* Deoxyribonucleotide biosynthesis, ADP/GDP/CDP/UDP => dATP/dGTP/dCTP/dUTP (M00053)
